One carbon pool by folate in an organism or community that the file does not name
Subsystem of tullyi_protein (tomstoten/bionetwork_project), a genome-scale metabolic model of an organism or community that the file does not name. It holds 10 reactions and 5 genes.
The model file names no subsystems; reactions are grouped by the subsystem or pathway that their identifiers have in BiGG, VMH, KEGG or MetaCyc, so a group may be only a fragment of its pathway.
The model names genes by KEGG entries, such as bbgw:UT28_C0001G0808. These are probably homologs, not this organism's own genes.

reaction | equation | compartment | EC | gene rule | PMID
rxn30128_c: 10-Formyltetrahydrofolate:L-methionyl-tRNA N-formyltransferase | 10-Formyltetrahydrofolate + L-Methionyl-tRNA <-> N-Formylmethionyl-tRNA + H+ + Tetrahydrofolate | cytosol | 2.1.2.9 | bbgw:UT28_C0001G0808 or mgn:HFMG06NCA_0959 | -
rxn12649_c: 5,6,7,8-Tetrahydrofolate:Nadp+ Oxidoreductase | Folate + 2 NADPH + 2 H+ <-> 2 NADP + Tetrahydrofolate | cytosol | 1.5.1.3 | uur:UU114 | -
rxn30104_c: 5,6,7,8-tetrahydrofolate:NADP+ oxidoreductase | NADP + Tetrahydrofolate <-> NADPH + H+ + Dihydrofolate | cytosol | 1.5.1.3 | uur:UU114 | -
rxn01601_c: Dihydrofolate:NAD+ oxidoreductase | NAD + Dihydrofolate <-> NADH + H+ + Folate | cytosol | 1.5.1.3 | uur:UU114 | -
rxn14120_c: 5,6,7,8-Tetrahydrofolate:NAD+ oxidoreductase | 2 NAD + Tetrahydrofolate <-> 2 NADH + 2 H+ + Folate | cytosol | 1.5.1.3 | uur:UU114 | -
rxn01602_c: Dihydrofolate:NADP+ oxidoreductase | NADP + Dihydrofolate <-> NADPH + H+ + Folate | cytosol | 1.5.1.3 | uur:UU114 | -
rxn32434_c: 5,6,7,8-Tetrahydrofolate:NAD+ oxidoreductase | NADH + H+ + Dihydrofolate <-> NAD + Tetrahydrofolate | cytosol | 1.5.1.3 | uur:UU114 | -
rxn35246_c: Methenyltetrahydrofolate Cyclohydrolase | H+ + 10-Formyltetrahydrofolate <-> 5-10-Methenyltetrahydrofolate + H2O | cytosol | 3.5.4.9 | mgn:HFMG06NCA_5364 | -
rxn32777_c: Methylenetetrahydrofolate Dehydrogenase (Nadp+) | NADPH + 5-10-Methenyltetrahydrofolate <-> NADP + 5-10-Methylenetetrahydrofolate | cytosol | 1.5.1.5 | mgn:HFMG06NCA_5364 | -
rxn32228_c: 5-Formyltetrahydrofolate Cyclo-Ligase | ATP + 5-Formyltetrahydrofolate -> ADP + Phosphate + 5-10-Methenyltetrahydrofolate | cytosol | 6.3.3.2 | mga:MGA_1310 | -